Metabolic pathways - Enterobacter hormaechei subsp. hormaechei (part 9 of 10)
KEGG pathway eclz01100
Organism: Enterobacter hormaechei subsp. hormaechei (Prokaryotes > Bacteria > Enterobacteria > Enterobacter)
Projected from a reference pathway through KEGG orthologs, so not all of it need apply to this organism.

Further reactions
  7,8-Diaminononanoate <=> 8-Amino-7-(carboxyamino)nonanoate. 7,8-Diaminononanoate + CO2 <=> 8-Amino-7-(carboxyamino)nonanoate (R12933, EC 6.3.3.3). Catalysed by dethiobiotin synthetase: bioD, LI64_10065.
  3-Hydroxypimeloyl-CoA <=> 3-Oxopimeloyl-CoA. 3-Hydroxypimeloyl-CoA + NAD+ <=> 3-Oxopimeloyl-CoA + NADH + H+ (R05305, EC 1.1.1.35). Catalysed by 3-hydroxyacyl-CoA dehydrogenase / enoyl-CoA hydratase / 3-hydroxybutyryl-CoA epimerase: fadJ; 3-hydroxyacyl-CoA dehydrogenase / enoyl-CoA hydratase / 3-hydroxybutyryl-CoA epimerase / enoyl-CoA isomerase: fadB.
  3-Oxopimeloyl-CoA <=> Glutaryl-CoA. 3-Oxopimeloyl-CoA + CoA <=> Glutaryl-CoA + Acetyl-CoA (R05586, EC 2.3.1.16). Catalysed by acetyl-CoA acyltransferase: fadI, fadA.
  Biotin <=> Biotinyl-5'-AMP. ATP + Biotin <=> Diphosphate + Biotinyl-5'-AMP (R01074, EC 6.3.4.15). Catalysed by BirA family transcriptional regulator, biotin operon repressor / biotin---[acetyl-CoA-carboxylase] ligase: LI64_20860.
  Biotinyl-5'-AMP <=> Holo-[carboxylase]. Biotinyl-5'-AMP + Apo-[carboxylase] <=> AMP + Holo-[carboxylase] (R05145, EC 6.3.4.15). Catalysed by BirA family transcriptional regulator, biotin operon repressor / biotin---[acetyl-CoA-carboxylase] ligase: LI64_20860.
  Urea <=> HCO3-. Urea + 2 H2O <=> HCO3- + 2 Ammonia (R13420, EC 3.5.1.5). Catalysed by urease subunit alpha: ureC (LI64_18390); urease subunit beta: ureB (LI64_18385); urease subunit gamma: ureA (LI64_18380).
  HCO3- <=> CO2. HCO3- + H+ <=> CO2 + H2O (R10092, EC 4.2.1.1). Catalysed by carbonic anhydrase: LI64_04045, LI64_09515; carbonic anhydrase: LI64_19460.
  Starch <=> Dextrin. Starch <=> Dextrin + Maltose (R02112, EC 3.2.1.1). Catalysed by alpha-amylase: LI64_13455, malS (LI64_20980); maltose alpha-D-glucosyltransferase / alpha-amylase: LI64_17250.
  Maltodextrin <=> Maltose. Maltodextrin + H2O <=> Maltose (R11262, EC 3.2.1.1). Catalysed by alpha-amylase: LI64_13455, malS; maltose alpha-D-glucosyltransferase / alpha-amylase: LI64_17250.
  Maltose <=> D-Glucose. Maltose + H2O <=> 2 D-Glucose (R00028, EC 3.2.1.20). Catalysed by alpha-glucosidase: LI64_04870, LI64_07275.
  Maltose <=> alpha,alpha-Trehalose (R01557, EC 5.4.99.16). Catalysed by maltose alpha-D-glucosyltransferase / alpha-amylase: LI64_17250.
  Maltose <=> D-Glucose. Amylose + n D-Glucose <=> n Maltose (R05196, EC 2.4.1.25). Catalysed by 4-alpha-glucanotransferase: malQ.
  Tetrahydrobiopterin <=> 7,8-Dihydrobiopterin. Tetrahydrobiopterin + NADP+ <=> 7,8-Dihydrobiopterin + NADPH + H+ (R11765, EC 1.5.1.3). Catalysed by dihydrofolate reductase: folA.
  O-Acetyl-L-serine <=> S-Sulfo-L-cysteine. O-Acetyl-L-serine + Thiosulfate <=> S-Sulfo-L-cysteine + Acetate (R03132, EC 2.5.1.144). Catalysed by S-sulfo-L-cysteine synthase (O-acetyl-L-serine-dependent): cysM (LI64_15245).
  Naringenin <=> Naringenin 7-O-beta-D-glucoside. Naringenin 7-O-beta-D-glucoside + H2O <=> Naringenin + beta-D-Glucose (R13081, EC 3.2.1.21). Catalysed by beta-glucosidase: LI64_14270.
  Tyramine <=> 4-Hydroxyphenylacetaldehyde. Tyramine + H2O + Oxygen <=> 4-Hydroxyphenylacetaldehyde + Ammonia + Hydrogen peroxide (R02382, EC 1.4.3.21). Catalysed by primary-amine oxidase: tynA.
  L-2,4-Diaminobutanoate <=> 1,3-Diaminopropane. L-2,4-Diaminobutanoate <=> 1,3-Diaminopropane + CO2 (R07650, EC 4.1.1.86). Catalysed by L-2,4-diaminobutyrate decarboxylase: LI64_14190.
  1,3-Diaminopropane <=> 3-Aminopropanal. 1,3-Diaminopropane + Oxygen + H2O <=> 3-Aminopropanal + Ammonia + Hydrogen peroxide (R03139, EC 1.4.3.21). Catalysed by primary-amine oxidase: tynA.
  (S)-4-Hydroxymandelonitrile <=> Dhurrin. Dhurrin + H2O <=> (S)-4-Hydroxymandelonitrile + beta-D-Glucose (R10035, EC 3.2.1.21). Catalysed by beta-glucosidase: LI64_14270.
  Reduced FMN <=> FMN. Reduced FMN + NADP+ <=> FMN + NADPH + H+ (R05706, EC 1.5.1.38). Catalysed by FMN reductase: LI64_07955.
  Reduced FMN <=> Prenylated FMNH2. Dimethylallyl phosphate + Reduced FMN <=> Prenylated FMNH2 + Orthophosphate (R11225, EC 2.5.1.129). Catalysed by flavin prenyltransferase: LI64_14930, LI64_16695.
  2-Hydroxyhepta-2,4-dienedioate <=> 2,4-Dihydroxyhept-2-enedioate. 2-Hydroxyhepta-2,4-dienedioate + H2O <=> 2,4-Dihydroxyhept-2-enedioate (R06897, EC 4.2.1.-). Catalysed by 2-oxo-hept-3-ene-1,7-dioate hydratase: LI64_03015.
  2-Oxohept-3-enedioate <=> 2,4-Dihydroxyhept-2-enedioate. 2-Oxohept-3-enedioate + H2O <=> 2,4-Dihydroxyhept-2-enedioate (R04132, EC 4.2.1.-). Catalysed by 2-oxo-hept-3-ene-1,7-dioate hydratase: LI64_03015.
  L-Ribulose 5-phosphate <=> L-Ribulose. ATP + L-Ribulose <=> ADP + L-Ribulose 5-phosphate (R02439, EC 2.7.1.16). Catalysed by L-ribulokinase: LI64_03610.
  Formaldehyde <=> Formate. Formaldehyde + NAD+ + H2O <=> Formate + NADH + H+ (R00604, EC 1.2.1.46). Catalysed by glutathione-independent formaldehyde dehydrogenase: LI64_18130.
  S-(Hydroxymethyl)glutathione <=> S-Formylglutathione. S-(Hydroxymethyl)glutathione + NAD+ <=> S-Formylglutathione + NADH + H+ (R06983, EC 1.1.1.284). Catalysed by S-(hydroxymethyl)glutathione dehydrogenase / alcohol dehydrogenase: LI64_11740, LI64_17920, LI64_23280.
  S-Formylglutathione <=> Formate. S-Formylglutathione + H2O <=> Formate + Glutathione (R00527, EC 3.1.2.12). Catalysed by S-formylglutathione hydrolase: LI64_14370, LI64_17930, LI64_23270.
  Molybdoenzyme molybdenum cofactor <=> Guanylyl molybdenum cofactor. Molybdoenzyme molybdenum cofactor + GTP <=> Guanylyl molybdenum cofactor + Diphosphate (R11581, EC 2.7.7.77). Catalysed by molybdenum cofactor guanylyltransferase: mobA (LI64_21725).
  Ureidoacrylate <=> Aminoacrylate. Ureidoacrylate + H2O <=> Aminoacrylate + Carbamate (R09980, EC 3.5.1.110). Catalysed by ureidoacrylate peracid hydrolase: LI64_08210.
  Dopamine <=> 3,4-Dihydroxyphenylacetaldehyde. Dopamine + H2O + Oxygen <=> 3,4-Dihydroxyphenylacetaldehyde + Ammonia + Hydrogen peroxide (R04300, EC 1.4.3.21). Catalysed by primary-amine oxidase: tynA.
  Dopamine <=> 3-Methoxytyramine. S-Adenosyl-L-methionine + Dopamine <=> S-Adenosyl-L-homocysteine + 3-Methoxytyramine (R04301, EC 2.1.1.6). Catalysed by catechol O-methyltransferase: LI64_10555.
  Homovanillate <=> 3,4-Dihydroxyphenylacetate. S-Adenosyl-L-methionine + 3,4-Dihydroxyphenylacetate <=> S-Adenosyl-L-homocysteine + Homovanillate (R03304, EC 2.1.1.6). Catalysed by catechol O-methyltransferase: LI64_10555.
  5-Oxoproline <=> L-Glutamate. ATP + 5-Oxoproline + 2 H2O <=> ADP + Orthophosphate + L-Glutamate (R00251, EC 3.5.2.9). Catalysed by 5-oxoprolinase (ATP-hydrolysing) subunit A: LI64_06705; 5-oxoprolinase (ATP-hydrolysing) subunit B: LI64_06695; 5-oxoprolinase (ATP-hydrolysing) subunit C: LI64_06700.
  Propanoate <=> Propanoyl-CoA. ATP + Propanoate + CoA <=> AMP + Diphosphate + Propanoyl-CoA (R00925, EC 6.2.1.1). Catalysed by acetyl-CoA synthetase: LI64_01815.
  Propanoate <=> Propanoyl phosphate. ATP + Propanoate <=> ADP + Propanoyl phosphate (R01353, EC 2.7.2.1, 2.7.2.15). Catalysed by acetate kinase: LI64_14830; propionate kinase: LI64_18805.
  D-Tagatose 6-phosphate <=> D-Tagatose 1,6-bisphosphate. D-Tagatose 6-phosphate + ATP <=> D-Tagatose 1,6-bisphosphate + ADP (R03236, EC 2.7.1.11). Catalysed by 6-phosphofructokinase 1: LI64_21395; 6-phosphofructokinase 2: LI64_09190.
  D-Tagatose 1,6-bisphosphate <=> D-Glyceraldehyde 3-phosphate. D-Tagatose 1,6-bisphosphate <=> Glycerone phosphate + D-Glyceraldehyde 3-phosphate (R01069, EC 4.1.2.40). Catalysed by tagatose 1,6-diphosphate aldolase GatY/KbaY: kbaY (LI64_18845); D-tagatose-1,6-bisphosphate aldolase subunit GatZ/KbaZ: LI64_18850.
  D-Tagatose 6-phosphate <=> D-Tagatose 1,6-bisphosphate. CTP + D-Tagatose 6-phosphate <=> CDP + D-Tagatose 1,6-bisphosphate (R03237, EC 2.7.1.11). Catalysed by 6-phosphofructokinase 1: LI64_21395; 6-phosphofructokinase 2: LI64_09190.
  D-Tagatose 6-phosphate <=> D-Tagatose 1,6-bisphosphate. UTP + D-Tagatose 6-phosphate <=> UDP + D-Tagatose 1,6-bisphosphate (R03238, EC 2.7.1.11). Catalysed by 6-phosphofructokinase 1: LI64_21395; 6-phosphofructokinase 2: LI64_09190.
  D-Tagatose 6-phosphate <=> D-Tagatose 1,6-bisphosphate. ITP + D-Tagatose 6-phosphate <=> IDP + D-Tagatose 1,6-bisphosphate (R03239, EC 2.7.1.11). Catalysed by 6-phosphofructokinase 1: LI64_21395; 6-phosphofructokinase 2: LI64_09190.
  myo-Inositol 4-phosphate <=> myo-Inositol. myo-Inositol 4-phosphate + H2O <=> myo-Inositol + Orthophosphate (R01186, EC 3.1.3.25). Catalysed by myo-inositol-1(or 4)-monophosphatase: LI64_15775.
  Glycerone <=> Glycerol. Glycerol + NAD+ <=> Glycerone + NADH + H+ (R01034, EC 1.1.1.6). Catalysed by glycerol dehydrogenase: gldA (LI64_21265).
  4-Aminobutyraldehyde <=> 4-Aminobutanoate. 4-Aminobutyraldehyde + NADP+ + H2O <=> 4-Aminobutanoate + NADPH + H+ (R01986, EC 1.2.1.3). Catalysed by aldehyde dehydrogenase (NAD+): LI64_02915.
  4-Aminobutyraldehyde <=> 4-Aminobutanoate. 4-Aminobutyraldehyde + NAD+ + H2O <=> 4-Aminobutanoate + NADH + H+ (R02549, EC 1.2.1.19, 1.2.1.3). Catalysed by aldehyde dehydrogenase (NAD+): LI64_02915; aminobutyraldehyde dehydrogenase: LI64_10745.
  N-Methylputrescine <=> 1-Methylpyrrolinium. N-Methylputrescine + Oxygen + H+ <=> 1-Methylpyrrolinium + Hydrogen peroxide + Ammonia (R04027, EC 1.4.3.21). Catalysed by primary-amine oxidase: tynA.
  Putrescine <=> N-Acetylputrescine. Acetyl-CoA + Putrescine <=> CoA + N-Acetylputrescine (R01154, EC 2.3.1.57). Catalysed by diamine N-acetyltransferase: LI64_10225.
  Putrescine <=> 4-Aminobutyraldehyde. Putrescine + 2-Oxoglutarate <=> 4-Aminobutyraldehyde + L-Glutamate (R01155, EC 2.6.1.82). Catalysed by putrescine aminotransferase: LI64_18630.
  L-Adrenaline <=> L-Metanephrine. S-Adenosyl-L-methionine + L-Adrenaline <=> S-Adenosyl-L-homocysteine + L-Metanephrine (R02920, EC 2.1.1.6). Catalysed by catechol O-methyltransferase: LI64_10555.
  3,4-Dihydroxymandelaldehyde <=> 3,4-Dihydroxyphenylethyleneglycol. 3,4-Dihydroxyphenylethyleneglycol + NAD+ <=> 3,4-Dihydroxymandelaldehyde + NADH + H+ (R04880, EC 1.1.1.1). Catalysed by alcohol dehydrogenase: LI64_21505; S-(hydroxymethyl)glutathione dehydrogenase / alcohol dehydrogenase: LI64_11740, LI64_17920, LI64_23280; acetaldehyde dehydrogenase / alcohol dehydrogenase: LI64_12220; alcohol dehydrogenase, propanol-preferring: adhP.
  3,4-Dihydroxyphenylethyleneglycol <=> 3-Methoxy-4-hydroxyphenylethyleneglycol. S-Adenosyl-L-methionine + 3,4-Dihydroxyphenylethyleneglycol <=> S-Adenosyl-L-homocysteine + 3-Methoxy-4-hydroxyphenylethyleneglycol (R04881, EC 2.1.1.6). Catalysed by catechol O-methyltransferase: LI64_10555.
  3,4-Dihydroxymandelate <=> 3-Methoxy-4-hydroxymandelate. S-Adenosyl-L-methionine + 3,4-Dihydroxymandelate <=> S-Adenosyl-L-homocysteine + 3-Methoxy-4-hydroxymandelate (R04887, EC 2.1.1.6). Catalysed by catechol O-methyltransferase: LI64_10555.
  L-Noradrenaline <=> L-Normetanephrine. S-Adenosyl-L-methionine + L-Noradrenaline <=> S-Adenosyl-L-homocysteine + L-Normetanephrine (R02534, EC 2.1.1.6). Catalysed by catechol O-methyltransferase: LI64_10555.
  L-Glutamate 5-semialdehyde <=> L-Glutamate. L-Glutamate 5-semialdehyde + NAD+ + H2O <=> L-Glutamate + NADH + H+ (R00245, EC 1.2.1.88). Catalysed by RHH-type transcriptional regulator, proline utilization regulon repressor / proline dehydrogenase / delta 1-pyrroline-5-carboxylate dehydrogenase: putA.
  3'-Phosphoadenylyl sulfate <=> Adenylyl sulfate. 3'-Phosphoadenylyl sulfate + H2O <=> Adenylyl sulfate + Orthophosphate (R00508, EC 3.1.3.7). Catalysed by 3'(2'), 5'-bisphosphate nucleotidase: LI64_02435.
  Galactitol <=> Galactitol 1-phosphate. Galactitol + Protein N(pi)-phospho-L-histidine <=> Galactitol 1-phosphate + Protein histidine (R05570, EC 2.7.1.200). Catalysed by galactitol PTS system EIIA component: LI64_18855; galactitol PTS system EIIB component: LI64_18860; galactitol PTS system EIIC component: LI64_18865.
  Galactitol 1-phosphate <=> D-Tagatose 6-phosphate. Galactitol 1-phosphate + NAD+ <=> D-Tagatose 6-phosphate + NADH + H+ (R05571, EC 1.1.1.251). Catalysed by galactitol-1-phosphate 5-dehydrogenase: LI64_18870.
  D-Galactose <=> D-Tagatose (R13545, EC 5.3.1.4). Catalysed by L-arabinose isomerase: LI64_03605.
  Lactose <=> alpha-D-Glucose + D-Galactose. Lactose + H2O <=> alpha-D-Glucose + D-Galactose (R01678, EC 3.2.1.23). Catalysed by beta-galactosidase: lacZ (LI64_05240), lacZ (LI64_18105).
  Raffinose <=> Melibiose. Raffinose + H2O <=> Melibiose + D-Fructose (R02410, EC 3.2.1.26). Catalysed by beta-fructofuranosidase: LI64_11130.
  Stachyose <=> D-Gal alpha 1->6D-Gal alpha 1->6D-Glucose. Stachyose + H2O <=> D-Gal alpha 1->6D-Gal alpha 1->6D-Glucose + D-Fructose (R03635, EC 3.2.1.26). Catalysed by beta-fructofuranosidase: LI64_11130.
  sn-Glycerol 3-phosphate <=> Glycerone phosphate. sn-Glycerol 3-phosphate + NAD+ <=> Glycerone phosphate + NADH + H+ (R00842, EC 1.1.1.94). Catalysed by glycerol-3-phosphate dehydrogenase (NAD(P)+): LI64_00860.
  sn-Glycerol 3-phosphate <=> Glycerone phosphate. sn-Glycerol 3-phosphate + NADP+ <=> Glycerone phosphate + NADPH + H+ (R00844, EC 1.1.1.94). Catalysed by glycerol-3-phosphate dehydrogenase (NAD(P)+): LI64_00860.
  sn-Glycerol 3-phosphate <=> Glycerol. ATP + Glycerol <=> ADP + sn-Glycerol 3-phosphate (R00847, EC 2.7.1.30). Catalysed by glycerol kinase: glpK (LI64_21350).
  sn-Glycerol 3-phosphate <=> Glycerone phosphate. sn-Glycerol 3-phosphate + FAD <=> Glycerone phosphate + FADH2 (R00848, EC 1.1.5.3). Catalysed by glycerol-3-phosphate dehydrogenase: LI64_14630, glpD (LI64_20165); glycerol-3-phosphate dehydrogenase subunit B: LI64_14635; glycerol-3-phosphate dehydrogenase subunit C: glpC (LI64_14640).
  sn-Glycerol 3-phosphate <=> 1-Acyl-sn-glycerol 3-phosphate. Acyl phosphate + sn-Glycerol 3-phosphate <=> 1-Acyl-sn-glycerol 3-phosphate + Orthophosphate (R12241, EC 2.3.1.275). Catalysed by acyl phosphate:glycerol-3-phosphate acyltransferase: LI64_18370.
  1-Organyl-2-lyso-sn-glycero-3-phosphocholine <=> 1-Radyl-2-acyl-sn-glycero-3-phosphocholine. 1-Radyl-2-acyl-sn-glycero-3-phosphocholine + H2O <=> 1-Organyl-2-lyso-sn-glycero-3-phosphocholine + Carboxylate (R07387, EC 3.1.1.4). Catalysed by phospholipase A1/A2: LI64_01050.
  1,2-Diacyl-sn-glycerol <=> Phosphatidate. ATP + 1,2-Diacyl-sn-glycerol <=> ADP + Phosphatidate (R02240, EC 2.7.1.107). Catalysed by diacylglycerol kinase (ATP): LI64_01660.
  N-Acetyl-D-glucosamine 6-phosphate <=> D-Glucosamine 6-phosphate. N-Acetyl-D-glucosamine 6-phosphate + H2O <=> D-Glucosamine 6-phosphate + Acetate (R02059, EC 3.5.1.25). Catalysed by N-acetylglucosamine-6-phosphate deacetylase: nagA (LI64_06580).
  N-Acetyl-D-glucosamine 6-phosphate <=> N-Acetyl-D-mannosamine 6-phosphate (R02087, EC 5.1.3.9). Catalysed by N-acylglucosamine-6-phosphate 2-epimerase: LI64_16830.
  N-Acetyl-D-glucosamine 6-phosphate <=> N-Acetylmuramic acid 6-phosphate. (R)-Lactate + N-Acetyl-D-glucosamine 6-phosphate <=> N-Acetylmuramic acid 6-phosphate + H2O (R08555, EC 4.2.1.126). Catalysed by N-acetylmuramic acid 6-phosphate etherase: LI64_13600, murQ (LI64_15865).
  3-(Methylthio)propanoate <=> 1,2-Dihydroxy-5-(methylthio)pent-1-en-3-one. 1,2-Dihydroxy-5-(methylthio)pent-1-en-3-one + Oxygen <=> 3-(Methylthio)propanoate + Formate + CO (R07363, EC 1.13.11.53). Catalysed by 1,2-dihydroxy-3-keto-5-methylthiopentene dioxygenase: LI64_06260.
  Globotriaosylceramide <=> Globoside. H2O + Globoside <=> N-Acetyl-D-galactosamine + Globotriaosylceramide (R05963, EC 3.2.1.52). Catalysed by hexosaminidase: LI64_02665.
  GM3 <=> GM2. GM2 + H2O <=> GM3 + N-Acetyl-D-galactosamine (R06004, EC 3.2.1.52). Catalysed by hexosaminidase: LI64_02665.
  4-(4-Deoxy-alpha-D-gluc-4-enuronosyl)-D-galacturonate <=> 5-Dehydro-4-deoxy-D-glucuronate. 4-(4-Deoxy-alpha-D-gluc-4-enuronosyl)-D-galacturonate <=> 2 5-Dehydro-4-deoxy-D-glucuronate (R04382, EC 4.2.2.6). Catalysed by oligogalacturonide lyase: LI64_17180.
  5-Dehydro-4-deoxy-D-glucuronate <=> (4S)-4,6-Dihydroxy-2,5-dioxohexanoate (R04383, EC 5.3.1.17). Catalysed by 4-deoxy-L-threo-5-hexosulose-uronate ketol-isomerase: LI64_17175.
  Digalacturonate <=> 4-Deoxy-L-threo-hex-4-enopyranuronate. Digalacturonate <=> 4-Deoxy-L-threo-hex-4-enopyranuronate + D-Galacturonate (R13198, EC 4.2.2.6). Catalysed by oligogalacturonide lyase: LI64_17180.
  4-Deoxy-L-threo-hex-4-enopyranuronate <=> 5-Dehydro-4-deoxy-D-glucuronate (R13196, EC 4.2.99.25). Catalysed by unsaturated pyranuronate lyase: LI64_17135.
  CDP-diacylglycerol <=> Phosphatidylglycerophosphate. CDP-diacylglycerol + sn-Glycerol 3-phosphate <=> CMP + Phosphatidylglycerophosphate (R01801, EC 2.7.8.5). Catalysed by CDP-diacylglycerol---glycerol-3-phosphate 3-phosphatidyltransferase: LI64_13380.
  Phosphatidylglycerophosphate <=> Phosphatidylglycerol. Phosphatidylglycerophosphate + H2O <=> Phosphatidylglycerol + Orthophosphate (R02029, EC 3.1.3.27). Catalysed by phosphatidylglycerophosphatase B: LI64_12010.
  Cardiolipin <=> Phosphatidylglycerol. 2 Phosphatidylglycerol <=> Cardiolipin + Glycerol (R07390, EC 2.7.8.-). Catalysed by cardiolipin synthase A/B: LI64_07075, cls (LI64_12175).
  D-Glucose 6-phosphate <=> D-Glucose. ATP + D-Glucose <=> ADP + D-Glucose 6-phosphate (R00299, EC 2.7.1.2). Catalysed by glucokinase: glk.
  D-Glucose 6-phosphate <=> D-Fructose 6-phosphate (R00771, EC 5.3.1.9). Catalysed by glucose-6-phosphate isomerase: pgi; glucose-6-phosphate isomerase, archaeal: LI64_03470, LI64_03475, LI64_16175.
  Lactosylceramide <=> Glucosylceramide. Lactosylceramide + H2O <=> Glucosylceramide + D-Galactose (R03355, EC 3.2.1.23). Catalysed by beta-galactosidase: lacZ.
  Lactosylceramide sulfate <=> Gangliotriaosylceramide-II3 sulfate. Gangliotriaosylceramide-II3 sulfate + H2O <=> Lactosylceramide sulfate + N-Acetyl-D-galactosamine (R12963, EC 3.2.1.52). Catalysed by hexosaminidase: LI64_02665.
  Glutathione <=> Cys-Gly. Glutathione + H2O <=> Cys-Gly + L-Glutamate (R00494, EC 3.4.19.13). Catalysed by gamma-glutamyltranspeptidase / glutathione hydrolase: ggt (LI64_20240).
  Cys-Gly <=> Glycine + L-Cysteine. Cys-Gly + H2O <=> L-Cysteine + Glycine (R00899, EC 3.4.11.1, 3.4.11.2, 3.4.11.23, 3.4.13.-). Catalysed by leucyl aminopeptidase: LI64_15430, LI64_19225; aminopeptidase N: pepN (LI64_07930); dipeptidase D: LI64_04555; PepB aminopeptidase: LI64_15725.
  Glutathione <=> (5-L-Glutamyl)-L-amino acid. Glutathione + L-Amino acid <=> Cys-Gly + (5-L-Glutamyl)-L-amino acid (R01262, EC 2.3.2.2). Catalysed by gamma-glutamyltranspeptidase / glutathione hydrolase: ggt.
  Glutathione <=> R-S-Glutathione. RX + Glutathione <=> Halide + R-S-Glutathione (R03522, EC 2.5.1.18). Catalysed by glutathione S-transferase: LI64_01775, LI64_07365, LI64_09705, LI64_14880.
  R-S-Glutathione <=> R-S-Cysteinylglycine. R-S-Glutathione + H2O <=> R-S-Cysteinylglycine + L-Glutamate (R03916, EC 2.3.2.2). Catalysed by gamma-glutamyltranspeptidase / glutathione hydrolase: ggt.
  R-S-Cysteinylglycine <=> S-Substituted L-cysteine. R-S-Cysteinylglycine + H2O <=> S-Substituted L-cysteine + Glycine (R04951, EC 3.4.11.1, 3.4.11.2, 3.4.11.23, 3.4.13.-). Catalysed by leucyl aminopeptidase: LI64_15430, LI64_19225; aminopeptidase N: pepN; dipeptidase D: LI64_04555; PepB aminopeptidase: LI64_15725.
  Glutathione disulfide <=> Glutathione. 2 Glutathione + NADP+ <=> Glutathione disulfide + NADPH + H+ (R00115, EC 1.8.1.7). Catalysed by glutathione reductase (NADPH): LI64_20730.
  Glutathione <=> 5-Oxoproline + Cys-Gly. Glutathione <=> Cys-Gly + 5-Oxoproline (R11861, EC 4.3.2.7). Catalysed by glutathione-specific gamma-glutamylcyclotransferase: LI64_12355.
  Glutathione disulfide <=> Glutathione. Hydrogen peroxide + 2 Glutathione <=> Glutathione disulfide + 2 H2O (R00274, EC 1.11.1.9). Catalysed by glutathione peroxidase: btuE (LI64_09245).
  L-Fucose <=> L-Fuculose (R03163, EC 5.3.1.25, 5.3.1.3). Catalysed by L-fucose/D-arabinose isomerase: fucI (LI64_05055).
  L-Fuculose <=> L-Fuculose 1-phosphate. ATP + L-Fuculose <=> ADP + L-Fuculose 1-phosphate (R03241, EC 2.7.1.51). Catalysed by L-fuculokinase: LI64_05060.
  L-Fuculose 1-phosphate <=> Glycerone phosphate. L-Fuculose 1-phosphate <=> Glycerone phosphate + (S)-Lactaldehyde (R02262, EC 4.1.2.17). Catalysed by L-fuculose-phosphate aldolase: LI64_05025.
  Pyridoxal <=> Pyridoxal phosphate. Pyridoxal phosphate + H2O <=> Pyridoxal + Orthophosphate (R00173, EC 3.1.3.74). Catalysed by pyridoxal phosphatase: LI64_06955; sugar-phosphatase / pyridoxal phosphatase: LI64_01075.
  4-Hydroxy-2-oxoglutarate <=> Glyoxylate. 4-Hydroxy-2-oxoglutarate <=> Pyruvate + Glyoxylate (R00470, EC 4.1.3.42). Catalysed by 2-dehydro-3-deoxyphosphogluconate aldolase / (4S)-4-hydroxy-2-oxoglutarate aldolase: LI64_13015.
  L-Asparagine <=> L-Aspartate. ATP + L-Aspartate + Ammonia <=> AMP + Diphosphate + L-Asparagine (R00483, EC 6.3.1.1). Catalysed by aspartate--ammonia ligase: LI64_21810.
  L-Asparagine <=> L-Aspartate. L-Asparagine + H2O <=> L-Aspartate + Ammonia (R00485, EC 3.5.1.1). Catalysed by L-asparaginase: ansA (LI64_08945); L-asparaginase / beta-aspartyl-peptidase: LI64_07325.
  L-Asparagine <=> L-Aspartate. ATP + L-Aspartate + L-Glutamine + H2O <=> AMP + Diphosphate + L-Asparagine + L-Glutamate (R00578, EC 6.3.5.4). Catalysed by asparagine synthase (glutamine-hydrolysing): asnB (LI64_06565).
  ITP <=> IDP. ITP + H2O <=> IDP + Orthophosphate (R00719, EC 3.6.1.73). Catalysed by inosine/xanthosine triphosphatase: yjjX (LI64_03320).
  ITP <=> IMP. ITP + H2O <=> IMP + Diphosphate (R00720, EC 3.6.1.66). Catalysed by XTP/dITP diphosphohydrolase: LI64_17705; nucleoside triphosphate diphosphatase: mazG.
  ITP <=> IDP. ATP + IDP <=> ADP + ITP (R00722, EC 2.7.4.6). Catalysed by nucleoside-diphosphate kinase: LI64_15665.
  Ethanol <=> Acetaldehyde. Ethanol + NADP+ <=> Acetaldehyde + NADPH + H+ (R00746, EC 1.1.1.2). Catalysed by alcohol/geraniol dehydrogenase (NADP+): LI64_19245.
  Ethanol <=> Acetaldehyde. Ethanol + NAD+ <=> Acetaldehyde + NADH + H+ (R00754, EC 1.1.1.1). Catalysed by alcohol dehydrogenase: LI64_21505; S-(hydroxymethyl)glutathione dehydrogenase / alcohol dehydrogenase: LI64_11740, LI64_17920, LI64_23280; acetaldehyde dehydrogenase / alcohol dehydrogenase: LI64_12220; alcohol dehydrogenase, propanol-preferring: adhP.
  Maltose 6'-phosphate <=> D-Glucose 6-phosphate. H2O + Maltose 6'-phosphate <=> D-Glucose + D-Glucose 6-phosphate (R00838, EC 3.2.1.122). Catalysed by maltose-6'-phosphate glucosidase: LI64_00140, LI64_15705.
  D-Ribose <=> D-Ribose 5-phosphate. ATP + D-Ribose <=> ADP + D-Ribose 5-phosphate (R01051, EC 2.7.1.15). Catalysed by ribokinase: LI64_21770.
  ADP-ribose <=> D-Ribose 5-phosphate. ADP-ribose + H2O <=> AMP + D-Ribose 5-phosphate (R01054, EC 3.6.1.13, 3.6.1.-). Catalysed by ADP-ribose diphosphatase: nudF (LI64_18275); ADP compounds hydrolase: nudE (LI64_20040).
  Butanal <=> Butanoyl-CoA. Butanal + CoA + NAD+ <=> Butanoyl-CoA + NADH + H+ (R01172, EC 1.2.1.10). Catalysed by acetaldehyde dehydrogenase / alcohol dehydrogenase: LI64_12220.
  2-Oxosuccinamate <=> Oxaloacetate. 2-Oxosuccinamate + H2O <=> Oxaloacetate + Ammonia (R00348, EC 3.5.1.3). Catalysed by omega-amidase: LI64_04490.
  Acyl-[acyl-carrier protein] <=> trans-2,3-Dehydroacyl-[acyl-carrier protein]. Acyl-[acyl-carrier protein] + NADP+ <=> trans-2,3-Dehydroacyl-[acyl-carrier protein] + NADPH + H+ (R01404, EC 1.3.1.10). Catalysed by enoyl-[acyl-carrier protein] reductase I: LI64_11950.
  1,4-beta-D-Xylan <=> D-Xylose. D-Xylose + 1,4-beta-D-Xylan <=> 1,4-beta-D-Xylan + H2O (R01433, EC 3.2.1.37). Catalysed by xylan 1,4-beta-xylosidase: LI64_02735.
  D-Xylonate <=> 2-Dehydro-3-deoxy-D-xylonate. D-Xylonate <=> 2-Dehydro-3-deoxy-D-xylonate + H2O (R02429, EC 4.2.1.82). Catalysed by xylonate dehydratase: LI64_02725.
  2-Dehydro-3-deoxy-D-xylonate <=> Pyruvate. 2-Dehydro-3-deoxy-D-xylonate <=> Pyruvate + Glycolaldehyde (R01782, EC 4.1.2.28). Catalysed by 2-dehydro-3-deoxy-D-pentonate aldolase: LI64_02720.
  D-Xylose <=> D-Xylulose (R01432, EC 5.3.1.5). Catalysed by xylose isomerase: LI64_20950.
  Cob(I)alamin <=> Cobamide coenzyme. ATP + Cob(I)alamin <=> Triphosphate + Cobamide coenzyme (R01492, EC 2.5.1.17). Catalysed by cob(I)alamin adenosyltransferase: LI64_12065.
  Deoxycytidine <=> dCMP. dCMP + H2O <=> Deoxycytidine + Orthophosphate (R01664, EC 3.1.3.5, 3.1.3.89, 3.1.3.-). Catalysed by 5'-nucleotidase: LI64_06570; 5'/3'-nucleotidase: surE; 5'-deoxynucleotidase: LI64_14805; pyrimidine 5'-nucleotidase: LI64_03205; 5'-nucleotidase / UDP-sugar diphosphatase: ushA.
  Pyridoxal <=> Pyridoxine. Pyridoxine + NADP+ <=> Pyridoxal + NADPH + H+ (R01708, EC 1.1.1.65). Catalysed by pyridoxine 4-dehydrogenase: LI64_09935.
  Pyridoxal <=> Pyridoxamine. Pyridoxamine + H2O + Oxygen <=> Pyridoxal + Ammonia + Hydrogen peroxide (R01710, EC 1.4.3.5). Catalysed by pyridoxamine 5'-phosphate oxidase: LI64_09690.
  Pyridoxal <=> Pyridoxine. Pyridoxine + Oxygen <=> Pyridoxal + Hydrogen peroxide (R01711, EC 1.4.3.5). Catalysed by pyridoxamine 5'-phosphate oxidase: LI64_09690.
  (R)-S-Lactoylglutathione <=> (R)-Lactate. (R)-S-Lactoylglutathione + H2O <=> Glutathione + (R)-Lactate (R01736, EC 3.1.2.6). Catalysed by hydroxyacylglutathione hydrolase: LI64_04465, LI64_07905.
  2-Keto-D-gluconic acid <=> D-Gluconic acid. D-Gluconic acid + NADP+ <=> 2-Keto-D-gluconic acid + NADPH + H+ (R01739, EC 1.1.1.215). Catalysed by glyoxylate/hydroxypyruvate/2-ketogluconate reductase: LI64_01225.
  O-Acetyl-L-homoserine <=> L-Homoserine. Acetyl-CoA + L-Homoserine <=> CoA + O-Acetyl-L-homoserine (R01776, EC 2.3.1.31). Catalysed by homoserine O-succinyltransferase/O-acetyltransferase: LI64_01520.
  Quinate <=> 3-Dehydroquinate. Quinate + PQQ <=> PQQH2 + 3-Dehydroquinate (R01873, EC 1.1.5.8). Catalysed by quinate dehydrogenase (quinone): LI64_09950.
  Glutathionylspermidine <=> Spermidine + Glutathione. ATP + Glutathione + Spermidine <=> ADP + Orthophosphate + Glutathionylspermidine (R01917, EC 6.3.1.8). Catalysed by glutathionylspermidine amidase/synthetase: LI64_17800.
  Glutathionylspermidine <=> Spermidine + Glutathione. Glutathionylspermidine + H2O <=> Glutathione + Spermidine (R01918, EC 3.5.1.78). Catalysed by glutathionylspermidine amidase/synthetase: LI64_17800.
  O-Acetyl-L-homoserine <=> L-Homocysteine. O-Acetyl-L-homoserine + Thiosulfate + Thioredoxin + H+ <=> L-Homocysteine + Sulfite + Thioredoxin disulfide + Acetate (R02026). Catalysed by cystathionine gamma-synthase: LI64_21285.
  Imidazole-4-acetaldehyde <=> Imidazole-4-acetate. Imidazole-4-acetaldehyde + NAD+ + H2O <=> Imidazole-4-acetate + NADH + H+ (R04065, EC 1.2.1.3). Catalysed by aldehyde dehydrogenase (NAD+): LI64_02915.
  Mannitol <=> D-Mannitol 1-phosphate. D-Mannitol 1-phosphate + H2O <=> Mannitol + Orthophosphate (R02167, EC 3.1.3.22). Catalysed by mannitol-1-/sugar-/sorbitol-6-phosphatase: LI64_14815; mannitol-1-/sugar-/sorbitol-6-/2-deoxyglucose-6-phosphatase: LI64_09170.
  D-Mannitol 1-phosphate <=> D-Fructose 6-phosphate. D-Mannitol 1-phosphate + NAD+ <=> D-Fructose 6-phosphate + NADH + H+ (R00758, EC 1.1.1.17). Catalysed by mannitol-1-phosphate 5-dehydrogenase: LI64_21050.
  (S)-Lactaldehyde <=> (S)-Lactate. (S)-Lactaldehyde + NAD+ + H2O <=> (S)-Lactate + NADH + H+ (R01446, EC 1.2.1.22). Catalysed by lactaldehyde dehydrogenase / glycolaldehyde dehydrogenase: LI64_10580.
